C5-BRANCHED DIBASIC ACID METABOLISM in an organism or community that the file does not name
Subsystem of reduced_model_S18 (LewisLabUCSD/iCHO3K), a genome-scale metabolic model of an organism or community that the file does not name. It holds 6 reactions and 4 genes.

1. Itaconate--CoA ligase (GDP-forming), mitochondrial (ITCOAL1m), EC 6.2.1.4
   CoA + gtp c10h12n5o14p3 + itaconate c5h4o4 ⇌ phosphate + gdp c10h12n5o11p2 + itaconyl coa c26h35n7o19p3s  (mitochondrion)
   Genes: Suclg1 and Suclg2

2. L-Citramalyl-CoA hydro-lyase, mitochondrial (CITMCOAHm), EC 4.2.1.56
   h2o + itaconyl coa c26h35n7o19p3s ⇌ (3s)-citramalyl-coa(5-); 2-hydroxy-2-methyl-butanedioyl - coa  (mitochondrion)
   Genes: Clybl

3. L-Citramalyl-CoA pyruvate-lyase (CITMCOALm), EC 4.1.3.25
   (3s)-citramalyl-coa(5-); 2-hydroxy-2-methyl-butanedioyl - coa → pyruvate + acetyl-coa  (mitochondrion)
   Genes: Clybl

4. Itaconate--CoA ligase (ADP-forming), mitochondrial (ITCOALm), EC 6.2.1.5
   CoA + atp c10h12n5o13p3 + itaconate c5h4o4 ⇌ adp c10h12n5o10p2 + phosphate + itaconyl coa c26h35n7o19p3s  (mitochondrion)
   Genes: Suclg1 and Sucla2

5. mesaconate--CoA ligase (ADP-forming), mitochondrial (MECOALm)
   CoA + atp c10h12n5o13p3 + mesaconate;(e)-2-methyl-2-butenedioic acid ⇌ adp c10h12n5o10p2 + phosphate + mesaconyl-coa  (mitochondrion)
   Genes: Suclg1 and Sucla2

6. mesaconate--CoA ligase (GDP-forming) (MECOAS1m)
   CoA + gtp c10h12n5o14p3 + mesaconate;(e)-2-methyl-2-butenedioic acid ⇌ phosphate + gdp c10h12n5o11p2 + mesaconyl-coa  (mitochondrion)
   Genes: Suclg1 and Suclg2